galactosedegradationII, sucrosedegradationIII in an organism or community that the file does not name
Subsystem of PlantCoreMetabolism v1.3.0 (NAMlab/PlantEd), a genome-scale metabolic model of an organism or community that the file does not name. It holds 3 reactions.

reaction | equation | compartment | EC | gene rule | PMID
SUCROSE_SYNTHASE_RXN_c_root: SUCROSE-SYNTHASE-RXN:Sucrose synthase | 0.5 PROTON + SUCROSE + UDP → UDP_GLUCOSE + FRU | cytoplasm | 2.4.1.13 | - | -
SUCROSE_SYNTHASE_RXN_c_stem: SUCROSE-SYNTHASE-RXN:Sucrose synthase | 0.5 PROTON + SUCROSE + UDP → UDP_GLUCOSE + FRU | cytoplasm | 2.4.1.13 | - | -
SUCROSE_SYNTHASE_RXN_c_leaf: SUCROSE-SYNTHASE-RXN:Sucrose synthase | 0.5 PROTON + SUCROSE + UDP → UDP_GLUCOSE + FRU | cytoplasm | 2.4.1.13 | - | -